Enterobacter-Hormaechei (paromita98/RECONSTRUCTION-OF-GENOME-SCALE-METABOLIC-MODEL): melatonin degradation II
Organism: Enterobacter hormaechei
18 reactions and 1 gene.

1. Tryptamine:oxygen oxidoreductase(deaminating)(flavin-containing) (rxn01564_c0), EC 1.4.3.21, 1.4.3.4, 1.4.3.9
   H2O + O2 + Tryptamine => H2O2 + NH3 + Indoleacetaldehyde  (cytosol)
   Genes: NZ_CP035385_1_2216473_2214236

2. Tyramine:oxygen oxidoreductase(deaminating)(flavin-containing) (rxn01715_c0), EC 1.4.3.21, 1.4.3.4, 1.4.3.9
   H2O + O2 + Tyramine => H2O2 + NH3 + 4-Hydroxyphenylacetaldehyde  (cytosol)
   Genes: NZ_CP035385_1_2216473_2214236

3. Aminoacetone:oxygen oxidoreductase(deaminating)(flavin-containing) (rxn01833_c0), EC 1.4.3.21, 1.4.3.4, 1.4.3.9
   H2O + O2 + Aminoacetone => H2O2 + NH3 + 2-Oxopropanal  (cytosol)
   Genes: NZ_CP035385_1_2216473_2214236

4. 4-[(1R)-2-Amino-1-hydroxyethyl]-1,2-benzenediol:oxygen oxidoreductase(deaminating)(flavin-containing) (rxn01836_c0), EC 1.4.3.21, 1.4.3.4, 1.4.3.9
   H2O + O2 + Arterenol => H2O2 + NH3 + 3,4-Dihydroxymandelaldehyde  (cytosol)
   Genes: NZ_CP035385_1_2216473_2214236

5. Phenethylamine:oxygen oxidoreductase (deaminating) (rxn01903_c0), EC 1.4.3.21, 1.4.3.4, 1.4.3.9
   H2O + O2 + Phenethylamine => H2O2 + NH3 + alpha-Tolualdehyde  (cytosol)
   Genes: NZ_CP035385_1_2216473_2214236

6. 5-Hydroxytryptamine:oxygen oxidoreductase(deaminating)(flavin-containing) (rxn02081_c0), EC 1.4.3.21, 1.4.3.4, 1.4.3.9
   H2O + O2 + Serotonin => H2O2 + NH3 + 5-Hydroxyindoleacetaldehyde  (cytosol)
   Genes: NZ_CP035385_1_2216473_2214236

7. 4-[(1R)-1-Hydroxy-2-(methylamino)ethyl]-1,2-benzenediol:oxygen oxidoreductase(deaminating)(flavin-containing) (rxn02087_c0), EC 1.4.3.21, 1.4.3.4, 1.4.3.9
   H2O + O2 + L-Adrenaline => H2O2 + 3,4-Dihydroxymandelaldehyde + Methanamine  (cytosol)
   Genes: NZ_CP035385_1_2216473_2214236

8. N-Acetylputrescine:oxygen oxidoreductase(deaminating)(flavin-containing) (rxn02826_c0), EC 1.4.3.21, 1.4.3.4, 1.4.3.9
   H2O + O2 + N-Acetylputrescine => H2O2 + NH3 + N4-Acetylaminobutanal  (cytosol)
   Genes: NZ_CP035385_1_2216473_2214236

9. 4-(2-Aminoethyl)-1,2-benzenediol:oxygen oxidoreductase(deaminating)(flavin-containing) (rxn02993_c0), EC 1.4.3.21, 1.4.3.4, 1.4.3.9
   H2O + O2 + Dopamine => H2O2 + NH3 + Protocatechuatealdehyde  (cytosol)
   Genes: NZ_CP035385_1_2216473_2214236

10. N-Methylhistamine:oxygen oxidoreductase (deaminating) (copper-containing) (rxn03195_c0), EC 1.4.3.21, 1.4.3.4, 1.4.3.9
   H2O + O2 + 3-Methylhistamine => H2O2 + NH3 + Methylimidazoleacetaldehyde  (cytosol)
   Genes: NZ_CP035385_1_2216473_2214236

11. 3-Methoxytyramine:oxygen oxidoreductase (deaminating) (copper-containing) (rxn03342_c0), EC 1.4.3.21, 1.4.3.4, 1.4.3.9
   H2O + O2 + 3-Methoxytyramine => H2O2 + NH3 + 3-Methoxy-4-hydroxyphenylacetaldehyde  (cytosol)
   Genes: NZ_CP035385_1_2216473_2214236

12. L-Normetanephrine:oxygen oxidoreductase (deaminating) (copper-containing) (rxn03345_c0), EC 1.4.3.21, 1.4.3.4, 1.4.3.9
   H2O + O2 + L-Normetanephrine => H2O2 + NH3 + 3-Methoxy-4-hydroxyphenylglycolaldehyde  (cytosol)
   Genes: NZ_CP035385_1_2216473_2214236

13. L-Metanephrine:oxygen oxidoreductase (deaminating) (flavin-containing) (rxn03346_c0), EC 1.4.3.21, 1.4.3.4, 1.4.3.9
   H2O + O2 + L-Metanephrine => H2O2 + Methanamine + 3-Methoxy-4-hydroxyphenylglycolaldehyde  (cytosol)
   Genes: NZ_CP035385_1_2216473_2214236

14. 3-Hydroxykynurenamine:oxygen oxidoreductase(deaminating)(flavin-containing) (rxn03358_c0), EC 1.4.3.21, 1.4.3.4, 1.4.3.9
   O2 + 3-Hydroxykynurenamine => H2O2 + NH3 + Quinoline-4,8-diol  (cytosol)
   Genes: NZ_CP035385_1_2216473_2214236

15. 5-Hydroxykynurenamine:oxygen oxidoreductase(deaminating)(flavin-containing) (rxn03359_c0), EC 1.4.3.21, 1.4.3.4, 1.4.3.9
   O2 + 5-Hydroxykynurenamine => H2O2 + NH3 + Quinoline-4,6-diol  (cytosol)
   Genes: NZ_CP035385_1_2216473_2214236

16. didemethylcitalopram:oxygen oxidoreductase(deaminating)(flavin-containing) (rxn11875_c0), EC 1.4.3.21, 1.4.3.4, 1.4.3.9
   H2O + O2 + Didemethylcitalopram => H2O2 + NH3 + Citalopram aldehyde  (cytosol)
   Genes: NZ_CP035385_1_2216473_2214236

17. Citalopram:oxygen oxidoreductase(deaminating)(flavin-containing) (rxn12038_c0), EC 1.4.3.21, 1.4.3.4, 1.4.3.9
   H2O + O2 + Citalopram => H2O2 + Citalopram aldehyde + (CH3)2NH  (cytosol)
   Genes: NZ_CP035385_1_2216473_2214236

18. Demethylcitalopram:oxygen oxidoreductase(deaminating)(flavin-containing) (rxn12039_c0), EC 1.4.3.21, 1.4.3.4, 1.4.3.9
   H2O + O2 + Demethylcitalopram => H2O2 + Methanamine + Citalopram aldehyde  (cytosol)
   Genes: NZ_CP035385_1_2216473_2214236